GCA_000020225.1 (dienerlab/2026_strain_course): 8-amino-7-oxononanoate biosynthesis I
Organism: an organism or community that the file does not name
76 reactions and 6 genes.

- H+ + L-Alanine + Pimeloyl-CoA → CO2 + CoA + 8-Amino-7-oxononanoate in the cytosol. 6-Carboxyhexanoyl-CoA:L-alanine C-carboxyhexanoyltransferase (decarboxylating) (EC 2.3.1.47), encoded by CP001071_1_1393 or CP001071_1_80.
- H+ + NADH + (2E)-Dodecenoyl-[acp] → NAD + Dodecanoyl-ACP in the cytosol. Dodecanoyl-[acyl-carrier protein]:malonyl-CoA C-acyltransferase(decarboxylating, oxoacyl- and enoyl-reducing) (EC 1.3.1.9), encoded by CP001071_1_1645.
- H+ + Dodecanoyl-ACP + Malonyl-acyl-carrierprotein- → CO2 + 3-oxotetradecanoyl-acp + ACP in the cytosol. dodecanoyl-[acyl-carrier-protein]:malonyl-[acyl-carrier-protein] C-acyltransferase (decarboxylating) (EC 2.3.1.179, 2.3.1.41), encoded by CP001071_1_1329 or CP001071_1_635.
- NADP + HMA ⇌ H+ + NADPH + 3-oxotetradecanoyl-acp in the cytosol. (3R)-3-Hydroxytetradecanoyl-[acyl-carrier-protein]:NADP+ oxidoreductase (EC 1.1.1.100), no gene assigned.
- (R)-3-Hydroxybutanoyl-[acyl-carrier protein] → H2O + But-2-enoyl-[acyl-carrier protein] in the cytosol. (3R)-3-Hydroxybutanoyl-[acyl-carrier-protein] hydro-lyase (EC 4.2.1.59), encoded by CP001071_1_1928.
- H+ + NADH + But-2-enoyl-[acyl-carrier protein] → NAD + Butyryl-ACP in the cytosol. Butyryl-[acyl-carrier protein]:malonyl-CoA C-acyltransferase(decarboxylating, oxoacyl- and enoyl-reducing) (EC 1.3.1.9), encoded by CP001071_1_1645.
- H+ + Butyryl-ACP + Malonyl-acyl-carrierprotein- → CO2 + 3-Oxohexanoyl-[acp] + ACP in the cytosol. butyryl-[acyl-carrier protein]:malonyl-[acyl-carrier-protein] C-acyltransferase (decarboxylating) (EC 2.3.1.179, 2.3.1.41), encoded by CP001071_1_1329 or CP001071_1_635.
- NADP + D-3-Hydroxyhexanoyl-[acp] ⇌ H+ + NADPH + 3-Oxohexanoyl-[acp] in the cytosol. (3R)-3-Hydroxyhexanoyl-[acyl-carrier-protein]:NADP+ oxidoreductase (EC 1.1.1.100), no gene assigned.
- (R)-3-Hydroxyacyl-[acyl-carrier protein] ⇌ H2O + But-2-enoyl-[acyl-carrier protein] in the cytosol. 3-hydroxyacyl-[acyl-carrier-protein] dehydratase (n-C4:0) (EC 4.2.1.59), encoded by CP001071_1_1928.
- D-3-Hydroxyhexanoyl-[acp] ⇌ H2O + (2E)-Hexenoyl-[acp] in the cytosol. (3R)-3-Hydroxybutanoyl-[acyl-carrier-protein] hydro-lyase (EC 4.2.1.59), encoded by CP001071_1_1928.
- H+ + NADH + (2E)-Hexenoyl-[acp] → NAD + Hexanoyl-ACP in the cytosol. Hexanoyl-[acyl-carrier protein]:malonyl-CoA C-acyltransferase(decarboxylating, oxoacyl- and enoyl-reducing) (EC 1.3.1.9), encoded by CP001071_1_1645.
- H+ + Hexanoyl-ACP + Malonyl-acyl-carrierprotein- → CO2 + 3-oxooctanoyl-acp + ACP in the cytosol. hexanoyl-[acyl-carrier protein]:malonyl-[acyl-carrier-protein] C-acyltransferase (decarboxylating) (EC 2.3.1.179, 2.3.1.41), encoded by CP001071_1_1329 or CP001071_1_635.
- NADP + (R)-3-Hydroxyoctanoyl-[acyl-carrier protein] ⇌ H+ + NADPH + 3-oxooctanoyl-acp in the cytosol. (3R)-3-Hydroxyoctanoyl-[acyl-carrier-protein]:NADP+ oxidoreductase (EC 1.1.1.100), no gene assigned.
- R-3-hydroxypalmitoyl-acyl-carrierprotein- ⇌ H2O + (2E)-Hexadecenoyl-[acp] in the cytosol. (3R)-3-Hydroxypalmitoyl-[acyl-carrier-protein] hydro-lyase (EC 4.2.1.59), encoded by CP001071_1_1928.
- H+ + NADH + (2E)-Hexadecenoyl-[acp] → NAD + hexadecanoyl-acp in the cytosol. Hexadecanoyl-[acyl-carrier protein]:malonyl-CoA C-acyltransferase(decarboxylating, oxoacyl- and enoyl-reducing) (EC 1.3.1.9), encoded by CP001071_1_1645.
- H+ + NADH + (2E)-Hexadecenoyl-[acp] → NAD + Palmitoyl-ACP in the cytosol. trans hexadecenoyl-[acp] reductase (EC 1.3.1.9), encoded by CP001071_1_1645.
- H+ + Malonyl-acyl-carrierprotein- + Palmitoyl-ACP → CO2 + ACP + 3-Oxooctadecanoyl-[acyl-carrier protein] in the cytosol. 3-oxoacyl-[acyl-carrier-protein] synthase (n-C18:0) (EC 2.3.1.179, 2.3.1.41), encoded by CP001071_1_1329.
- H+ + NADPH + 3-Oxooctadecanoyl-[acyl-carrier protein] ⇌ NADP + R-3-Hydroxyoctadecanoyl-acyl-carrierprotein- in the cytosol. 3-oxoacyl-[acyl-carrier-protein] reductase (n-C18:0) (EC 1.1.1.100), no gene assigned.
- R-3-Hydroxyoctadecanoyl-acyl-carrierprotein- → H2O + trans-octadec-2-enoyl-[acyl-carrier protein] in the cytosol. 3-hydroxyacyl-[acyl-carrier-protein] dehydratase (n-C18:0) (EC 4.2.1.59), encoded by CP001071_1_1928.
- (R)-3-Hydroxyoctanoyl-[acyl-carrier protein] → H2O + (2E)-Octenoyl-[acp] in the cytosol. (3R)-3-Hydroxybutanoyl-[acyl-carrier-protein] hydro-lyase (EC 4.2.1.59), encoded by CP001071_1_1928.
- H+ + NADH + (2E)-Octenoyl-[acp] → NAD + Octanoyl-ACP in the cytosol. Octanoyl-[acyl-carrier protein]:malonyl-CoA C-acyltransferase(decarboxylating, oxoacyl- and enoyl-reducing) (EC 1.3.1.9), encoded by CP001071_1_1645.
- H+ + Octanoyl-ACP + Malonyl-acyl-carrierprotein- → CO2 + 3-oxodecanoyl-acp + ACP in the cytosol. Octanoyl-[acyl-carrier protein]:malonyl-[acyl-carrier-protein] C-acyltransferase (decarboxylating) (EC 2.3.1.179, 2.3.1.41), encoded by CP001071_1_1329 or CP001071_1_635.
- H+ + NADPH + 3-oxodecanoyl-acp → NADP + (R)-3-Hydroxydecanoyl-[acyl-carrier protein] in the cytosol. (3R)-3-Hydroxydecanoyl-[acyl-carrier-protein]:NADP+ oxidoreductase (EC 1.1.1.100), no gene assigned.
- (R)-3-Hydroxydecanoyl-[acyl-carrier protein] ⇌ H2O + (2E)-Decenoyl-[acp] in the cytosol. (3R)-3-Hydroxybutanoyl-[acyl-carrier-protein] hydro-lyase (EC 4.2.1.59), encoded by CP001071_1_1928.
- H+ + NADH + (2E)-Decenoyl-[acp] → NAD + Decanoyl-ACP in the cytosol. Decanoyl-[acyl-carrier protein]:malonyl-CoA C-acyltransferase(decarboxylating, oxoacyl- and enoyl-reducing) (EC 1.3.1.9), encoded by CP001071_1_1645.
- H+ + Decanoyl-ACP + Malonyl-acyl-carrierprotein- → CO2 + 3-oxododecanoyl-acp + ACP in the cytosol. Decanoyl-[acyl-carrier protein]:malonyl-[acyl-carrier-protein] C-acyltransferase (decarboxylating) (EC 2.3.1.179, 2.3.1.41), encoded by CP001071_1_1329 or CP001071_1_635.
- NADP + D-3-Hydroxydodecanoyl-[acp] ⇌ H+ + NADPH + 3-oxododecanoyl-acp in the cytosol. (3R)-3-Hydroxydodecanoyl-[acyl-carrier-protein]:NADP+ oxidoreductase (EC 1.1.1.100), no gene assigned.
- HMA ⇌ H2O + (2E)-Tetradecenoyl-[acp] in the cytosol. (3R)-3-Hydroxypalmitoyl-[acyl-carrier-protein] hydro-lyase (EC 4.2.1.59), encoded by CP001071_1_1928.
- H+ + NADH + (2E)-Tetradecenoyl-[acp] → NAD + Myristoyl-ACP in the cytosol. Tetradecanoyl-[acyl-carrier protein]:malonyl-CoA C-acyltransferase(decarboxylating, oxoacyl- and enoyl-reducing) (EC 1.3.1.9), encoded by CP001071_1_1645.
- H+ + Myristoyl-ACP + Malonyl-acyl-carrierprotein- → CO2 + 3-oxohexadecanoyl-acp + ACP in the cytosol. Tetradecanoyl-[acyl-carrier protein]:malonyl-[acyl-carrier-protein] C-acyltransferase (decarboxylating) (EC 2.3.1.179, 2.3.1.41), encoded by CP001071_1_1329 or CP001071_1_635.
- NADP + R-3-hydroxypalmitoyl-acyl-carrierprotein- ⇌ H+ + NADPH + 3-oxohexadecanoyl-acp in the cytosol. (3R)-3-Hydroxypalmitoyl-[acyl-carrier-protein]:NADP+ oxidoreductase (EC 1.1.1.100), no gene assigned.
- NADP + (R)-3-Hydroxybutanoyl-[acyl-carrier protein] ⇌ H+ + NADPH + Acetoacetyl-ACP in the cytosol. (3R)-3-Hydroxybutanoyl-[acyl-carrier protein]:NADP+ oxidoreductase (EC 1.1.1.100), no gene assigned.
- H+ + Malonyl-acyl-carrierprotein- + Acetyl-ACP → CO2 + Acetoacetyl-ACP + ACP in the cytosol. Acyl-[acyl-carrier-protein]:malonyl-[acyl-carrier-protein] C-acyltransferase (decarboxylating) (EC 2.3.1.179, 2.3.1.41), encoded by CP001071_1_1329 or CP001071_1_635.
- H+ + NADPH + 4-methyl-3-oxo-hexanoyl-ACP ⇌ NADP + 4-methyl-3-hydroxy-hexanoyl-ACP in the cytosol. 4-methyl-3-oxo-hexanoyl-ACP:NADP+ oxidoreductase (EC 1.1.1.100), no gene assigned.
- H+ + NADPH + 6-methyl-3-oxo-octanoyl-ACP ⇌ NADP + 6-methyl-3-hydroxy-octanoyl-ACP in the cytosol. 6-methyl-3-oxo-octanoyl-ACP:NADP+ oxidoreductase (EC 1.1.1.100), no gene assigned.
- H+ + NADPH + 8-methyl-3-oxo-decanoyl-ACP ⇌ NADP + 8-methyl-3-hydroxy-decanoyl-ACP in the cytosol. 8-methyl-3-oxo-decanoyl-ACP:NADP+ oxidoreductase (EC 1.1.1.100), no gene assigned.
- H+ + NADPH + 10-methyl-3-oxo-dodecanoyl-ACP ⇌ NADP + 10-methyl-3-hydroxy-dodecanoyl-ACP in the cytosol. 10-methyl-3-oxo-dodecanoyl-ACP:NADP+ oxidoreductase (EC 1.1.1.100), no gene assigned.
- H+ + NADPH + 12-methyl-3-oxo-tetra-decanoyl-ACP ⇌ NADP + 12-methyl-3-hydroxy-tetra-decanoyl-ACP in the cytosol. 12-methyl-3-oxo-tetra-decanoyl-ACP:NADP+ oxidoreductase (EC 1.1.1.100), no gene assigned.
- H+ + NADPH + 14-methyl-3-oxo-hexa-decanoyl-ACP ⇌ NADP + 14-methyl-3-hydroxy-hexa-decanoyl-ACP in the cytosol. 14-methyl-3-oxo-hexa-decanoyl-ACP:NADP+ oxidoreductase (EC 1.1.1.100), no gene assigned.
- H+ + NADPH + 5-methyl-3-oxo-hexanoyl-ACP ⇌ NADP + 5-methyl-3-hydroxy-hexanoyl-ACP in the cytosol. 5-methyl-3-oxo-hexanoyl-ACP:NADP+ oxidoreductase (EC 1.1.1.100), no gene assigned.
- H+ + NADPH + 7-methyl-3-oxo-octanoyl-ACP ⇌ NADP + 7-methyl-3-hydroxy-octanoyl-ACP in the cytosol. 7-methyl-3-oxo-octanoyl-ACP:NADP+ oxidoreductase (EC 1.1.1.100), no gene assigned.
- H+ + NADPH + 9-methyl-3-oxo-decanoyl-ACP ⇌ NADP + 9-methyl-3-hydroxy-decanoyl-ACP in the cytosol. 9-methyl-3-oxo-decanoyl-ACP:NADP+ oxidoreductase (EC 1.1.1.100), no gene assigned.
- H+ + NADPH + 11-methyl-3-oxo-dodecanoyl-ACP ⇌ NADP + 11-methyl-3-hydroxy-dodecanoyl-ACP in the cytosol. 11-methyl-3-oxo-dodecanoyl-ACP:NADP+ oxidoreductase (EC 1.1.1.100), no gene assigned.
- H+ + NADPH + 13-methyl-3-oxo-tetra-decanoyl-ACP ⇌ NADP + 13-methyl-3-hydroxy-tetra-decanoyl-ACP in the cytosol. 13-methyl-3-oxo-tetra-decanoyl-ACP:NADP+ oxidoreductase (EC 1.1.1.100), no gene assigned.
- H+ + NADPH + 15-methyl-3-oxo-hexa-decanoyl-ACP ⇌ NADP + 15-methyl-3-hydroxy-hexa-decanoyl-ACP in the cytosol. 15-methyl-3-oxo-hexa-decanoyl-ACP:NADP+ oxidoreductase (EC 1.1.1.100), no gene assigned.
- H+ + NADPH + 4-methyl-3-oxo-pentanoyl-ACP ⇌ NADP + 4-methyl-3-hydroxy-pentanoyl-ACP in the cytosol. 4-methyl-3-oxo-pentanoyl-ACP:NADP+ oxidoreductase (EC 1.1.1.100), no gene assigned.
- H+ + NADPH + 6-methyl-3-oxo-heptanoyl-ACP ⇌ NADP + 6-methyl-3-hydroxy-heptanoyl-ACP in the cytosol. 6-methyl-3-oxo-heptanoyl-ACP:NADP+ oxidoreductase (EC 1.1.1.100), no gene assigned.
- H+ + NADPH + 8-methyl-3-oxo-nonanoyl-ACP ⇌ NADP + 8-methyl-3-hydroxy-nonanoyl-ACP in the cytosol. 8-methyl-3-oxo-nonanoyl-ACP:NADP+ oxidoreductase (EC 1.1.1.100), no gene assigned.
- H+ + NADPH + 10-methyl-3-oxo-undecanoyl-ACP ⇌ NADP + 10-methyl-3-hydroxy-undecanoyl-ACP in the cytosol. 10-methyl-3-oxo-undecanoyl-ACP:NADP+ oxidoreductase (EC 1.1.1.100), no gene assigned.
- H+ + NADPH + 12-methyl-3-oxo-tridecanoyl-ACP ⇌ NADP + 12-methyl-3-hydroxy-tridecanoyl-ACP in the cytosol. 12-methyl-3-oxo-tridecanoyl-ACP:NADP+ oxidoreductase (EC 1.1.1.100), no gene assigned.
- H+ + NADPH + 14-methyl-3-oxo-pentadecanoyl-ACP ⇌ NADP + 14-methyl-3-hydroxy-pentadecanoyl-ACP in the cytosol. 14-methyl-3-oxo-pentadecanoyl-ACP:NADP+ oxidoreductase (EC 1.1.1.100), no gene assigned.
- H+ + NADPH + 3-Oxooctodecanoyl-ACP ⇌ NADP + 3-Hydroxyoctodecanoyl-ACP in the cytosol. 3-Hydroxyoctodecanoyl-ACP:NADP+ oxidoreductase (EC 1.1.1.100), no gene assigned.
- H+ + NADH + trans-2,3-Dehydroacyl-[acyl-carrier protein] → NAD + Acyl-[acyl-carrier protein] in the cytosol. acyl-[acyl-carrier-protein]:NAD+ oxidoreductase (EC 1.3.1.9), encoded by CP001071_1_1645.
- R-3-hydroxypalmitoyl-acyl-carrierprotein- ⇌ H2O + 2-Hexadecenoyl-[acyl-carrier protein] in the cytosol. (3R)-3-Hydroxypalmitoyl-[acyl-carrier protein] hydro-lyase (EC 4.2.1.59), encoded by CP001071_1_1928.
- H+ + NADH + (2E)-Octadecenoyl-[acp] → NAD + Stearoyl-[acyl-carrier protein] in the cytosol. rxn07579 (EC 1.3.1.9), encoded by CP001071_1_1645.
- H+ + Malonyl-acyl-carrierprotein- + cis-dec-3-enoyl-[acyl-carrier protein] → CO2 + ACP + 3-oxo-cis-dodec-5-enoyl-[acyl-carrier protein] in the cytosol. 3-oxoacyl-[acyl-carrier-protein] synthase (n-C12:1) (EC 2.3.1.179, 2.3.1.41), encoded by CP001071_1_1329.
- H+ + NADPH + 3-oxo-cis-dodec-5-enoyl-[acyl-carrier protein] ⇌ NADP + (R)-3-hydroxy-cis-dodec-5-enoyl-[acyl-carrier protein] in the cytosol. 3-oxoacyl-[acyl-carrier-protein] reductase (n-C12:1) (EC 1.1.1.100), no gene assigned.
- (R)-3-hydroxy-cis-dodec-5-enoyl-[acyl-carrier protein] → H2O + trans-3-cis-5-dodecenoyl-[acyl-carrier protein] in the cytosol. 3-hydroxyacyl-[acyl-carrier-protein] dehydratase (n-C12:1) (EC 4.2.1.59), encoded by CP001071_1_1928.
- H+ + NADH + trans-3-cis-5-dodecenoyl-[acyl-carrier protein] ⇌ NAD + cis-dodec-5-enoyl-[acyl-carrier protein] in the cytosol. enoyl-[acyl-carrier-protein] reductase (NADH) (n-C12:1) (EC 1.3.1.9), encoded by CP001071_1_1645.
- H+ + Malonyl-acyl-carrierprotein- + cis-dodec-5-enoyl-[acyl-carrier protein] → CO2 + ACP + 3-oxo-cis-myristol-7-eoyl-[acyl-carrier protein] in the cytosol. 3-oxoacyl-[acyl-carrier-protein] synthase (n-C14:1) (EC 2.3.1.179, 2.3.1.41), encoded by CP001071_1_1329.
- H+ + NADPH + 3-oxo-cis-myristol-7-eoyl-[acyl-carrier protein] ⇌ NADP + (R)-3-hydroxy-cis-myristol-7-eoyl-[acyl-carrier protein] in the cytosol. 3-oxoacyl-[acyl-carrier-protein] reductase (n-C14:1) (EC 1.1.1.100), no gene assigned.
- (R)-3-hydroxy-cis-myristol-7-eoyl-[acyl-carrier protein] → H2O + trans-3-cis-7-myristoleoyl-[acyl-carrier protein] in the cytosol. 3-hydroxyacyl-[acyl-carrier-protein] dehydratase (n-C14:1) (EC 4.2.1.59), encoded by CP001071_1_1928.
- H+ + NADH + trans-3-cis-7-myristoleoyl-[acyl-carrier protein] ⇌ NAD + Tetradecenoyl-ACP in the cytosol. enoyl-[acyl-carrier-protein] reductase (NADH) (n-C14:1) (EC 1.3.1.9), encoded by CP001071_1_1645.
- H+ + Malonyl-acyl-carrierprotein- + Tetradecenoyl-ACP → CO2 + ACP + 3-oxo-cis-palm-9-eoyl-[acyl-carrier protein] in the cytosol. 3-oxoacyl-[acyl-carrier-protein] synthase (n-C16:1) (EC 2.3.1.179, 2.3.1.41), encoded by CP001071_1_1329.
- H+ + NADPH + 3-oxo-cis-palm-9-eoyl-[acyl-carrier protein] ⇌ NADP + (R)-3-hydroxy-cis-palm-9-eoyl-[acyl-carrier protein] in the cytosol. 3-oxoacyl-[acyl-carrier-protein] reductase (n-C16:1) (EC 1.1.1.100), no gene assigned.
- (R)-3-hydroxy-cis-palm-9-eoyl-[acyl-carrier protein] → H2O + trans-3-cis-9-palmitoleoyl-[acyl-carrier protein] in the cytosol. 3-hydroxyacyl-[acyl-carrier-protein] dehydratase (n-C16:1) (EC 4.2.1.59), encoded by CP001071_1_1928.
- H+ + NADH + trans-3-cis-9-palmitoleoyl-[acyl-carrier protein] ⇌ NAD + Hexadecenoyl-ACP in the cytosol. enoyl-[acyl-carrier-protein] reductase (NADH) (n-C16:1) (EC 1.3.1.9), encoded by CP001071_1_1645.
- H+ + Malonyl-acyl-carrierprotein- + Hexadecenoyl-ACP → CO2 + ACP + 3-oxo-cis-vacc-11-enoyl-[acyl-carrier protein] in the cytosol. 3-oxoacyl-[acyl-carrier-protein] synthase (n-C18:1) (EC 2.3.1.179, 2.3.1.41), encoded by CP001071_1_1329.
- H+ + NADPH + 3-oxo-cis-vacc-11-enoyl-[acyl-carrier protein] ⇌ NADP + (R)-3-hydroxy-cis-vacc-11-enoyl-[acyl-carrier protein] in the cytosol. 3-oxoacyl-[acyl-carrier-protein] reductase (n-C18:1) (EC 1.1.1.100), no gene assigned.
- (R)-3-hydroxy-cis-vacc-11-enoyl-[acyl-carrier protein] → H2O + trans-3-cis-11-vacceoyl-[acyl-carrier protein] in the cytosol. 3-hydroxyacyl-[acyl-carrier-protein] dehydratase (n-C18:1) (EC 4.2.1.59), encoded by CP001071_1_1928.
- H+ + NADH + trans-3-cis-11-vacceoyl-[acyl-carrier protein] ⇌ NAD + Octadecenoyl-ACP in the cytosol. enoyl-[acyl-carrier-protein] reductase (NADH) (n-C18:1) (EC 1.3.1.9), encoded by CP001071_1_1645.
- 12 H+ + 8 NADPH + 4 Malonyl-acyl-carrierprotein- + Iso-C6:0 ACP → 4 H2O + 4 CO2 + 8 NADP + 4 ACP + Iso-C14:0 ACP in the cytosol. b-ketoacyl synthetase (Iso-C14:0) (EC 2.3.1.179, 2.3.1.41), encoded by CP001071_1_1329.
- 12 H+ + 8 NADPH + 4 Malonyl-acyl-carrierprotein- + Iso-C7:0 ACP → 4 H2O + 4 CO2 + 8 NADP + 4 ACP + iso-C15:0 ACP in the cytosol. b-ketoacyl synthetase (Iso-C15:0) (EC 2.3.1.179, 2.3.1.41), encoded by CP001071_1_1329.
- 15 H+ + 10 NADPH + 5 Malonyl-acyl-carrierprotein- + Fatty Acid (n-C5:0 ACP) → 5 H2O + 5 CO2 + 10 NADP + 5 ACP + pentadecanoyl-ACP (n-C15:0ACP) in the cytosol. b-ketoacyl synthetase (C15:0) (EC 2.3.1.179, 2.3.1.41), encoded by CP001071_1_1329.
- 15 H+ + 10 NADPH + 5 Malonyl-acyl-carrierprotein- + Iso-C6:0 ACP → 5 H2O + 5 CO2 + 10 NADP + 5 ACP + Iso-C16:0 ACP in the cytosol. b-ketoacyl synthetase (Iso-C16:0) (EC 2.3.1.179, 2.3.1.41), encoded by CP001071_1_1329.
- 18 H+ + 12 NADPH + 6 Malonyl-acyl-carrierprotein- + Fatty Acid (n-C5:0 ACP) → 6 H2O + 6 CO2 + 12 NADP + 6 ACP + heptadecanoyl-ACP (n-C17:0ACP) in the cytosol. b-ketoacyl synthetase (C17:0) (EC 2.3.1.179, 2.3.1.41), encoded by CP001071_1_1329.

Genes: CP001071_1_1393, CP001071_1_80, CP001071_1_1645, CP001071_1_1928, CP001071_1_1329, CP001071_1_635